AGORA2 Prevotella pleuritidis JCM 14110: Alanine and aspartate metabolism
Organism: Prevotella pleuritidis JCM 14110
6 reactions and 3 genes.
Reactions are grouped by the subsystem they have in other AGORA2 strains.

- L-alanine + H2O + NAD+ <=> H+ + NADH + Ammonium + Pyruvate in the cytoplasm. Alanine dehydrogenase (EC 1.4.1.1), no gene assigned. MetaNetX MNXR81648.
- L-glutamate + Pyruvate <=> 2-Oxoglutarate + D-alanine in the cytoplasm. D-alanine aminotransferase, no gene assigned.
- 2-Oxoglutarate + L-aspartate <=> L-glutamate + Oxaloacetate in the cytoplasm. Aspartate Transaminase (EC 2.6.1.1), encoded by JCM14110_RS00275. Rhea 21827; KEGG R00355; MetaNetX MNXR96079.
- 2 D-alanine + ATP => ADP + D-Alanyl-D-alanine + H+ + phosphate in the cytoplasm. D-alanine--D-alanine ligase (EC 6.3.2.4), no gene assigned. MetaNetX MNXR614.
- L-asparagine + H2O => L-aspartate + Ammonium in the cytoplasm. L-Asparagine Amidohydrolase / Cyanoamino Acid Metabolism / Nitrogen Metabolism Ec:3.5.1.1 Ec:3.5.1.38, encoded by JCM14110_RS12240. MetaNetX MNXR81754.
- L-aspartate => Fumarate + Ammonium in the cytoplasm. L-aspartase (EC 4.3.1.1), encoded by JCM14110_RS08115. Rhea 16604; KEGG R00490; MetaNetX MNXR96099.